Model Exported from COBRA Toolbox (Ampholyt/ppa-yli-comparison): Butanoate metabolism
Organism: Yarrowia lipolytica CLIB122
3 reactions and 3 genes.

- 2-oxoglutarate + gamma-aminobutyrate -> L-glutamate + succinic semialdehyde in the cytoplasm. 4-aminobutyrate transaminase, encoded by YALI0E18238g.
- H2O + NADP(+) + succinic semialdehyde -> 2 H+_p+1 + NADPH + succinate in the cytoplasm. succinate-semialdehyde dehydrogenase (NADP), encoded by YALI0F26191g.
- H+_p+1 + L-glutamate -> CO2 + gamma-aminobutyrate in the cytoplasm. glutamate decarboxylase, encoded by YALI0F08415g.

Genes: YALI0E18238g, YALI0F08415g, YALI0F26191g